# Cardiolipin Biosynthesis CL(i-13:0/a-13:0/i-21:0/i-12:0)[rac] (SMP0357758)

Organism: Homo sapiens
Category: Metabolite Pathway / Metabolic

## Summary
Cardiolipin (CL) is an important component of the inner mitochondrial membrane where it constitutes about 20% of the total lipid composition. It is essential for the optimal function of numerous enzymes that are involved in mitochondrial energy metabolism (Wikipedia). Cardiolipin biosynthesis occurs mainly in the mitochondria, but there also exists an alternative synthesis route for CDP-diacylglycerol that takes place in the endoplasmic reticulum. This second route may supplement this pathway. All membrane-localized enzymes are coloured dark green in the image. First, dihydroxyacetone phosphate (or glycerone phosphate) from glycolysis is used by the cytosolic enzyme glycerol-3-phosphate dehydrogenase [NAD(+)] to synthesize sn-glycerol 3-phosphate. Second, the mitochondrial outer membrane enzyme glycerol-3-phosphate acyltransferase esterifies an acyl-group to the sn-1 position of sn-glycerol 3-phosphate to form 1-acyl-sn-glycerol 3-phosphate (lysophosphatidic acid or LPA). Third, the enzyme 1-acyl-sn-glycerol-3-phosphate acyltransferase converts LPA into phosphatidic acid (PA or 1,2-diacyl-sn-glycerol 3-phosphate) by esterifying an acyl-group to the sn-2 position of the glycerol backbone. PA is then transferred to the inner mitochondrial membrane to continue cardiolipin synthesis. Fourth, magnesium-dependent phosphatidate cytidylyltransferase catalyzes the conversion of PA into CDP-diacylglycerol. Fifth, CDP-diacylglycerol--glycerol-3-phosphate 3-phosphatidyltransferase synthesizes phosphatidylglycerophosphate (PGP). Sixth, phosphatidylglycerophosphatase and protein-tyrosine phosphatase dephosphorylates PGP to form phosphatidylglycerol (PG). Last, cardiolipin synthase catalyzes the synthesis of cardiolipin by transferring a phosphatidyl group from a second CDP-diacylglycerol to PG. It requires a divalent metal cation cofactor.

## Reactions among these elements
1. Dihydroxyacetone phosphate + NADH => Glycerol 3-phosphate + NAD; catalyst: Glycerol-3-phosphate dehydrogenase [NAD(+)], cytoplasmic (GPD1)
2. Isotridecanoyl-CoA + Glycerol 3-phosphate => Coenzyme A + LysoPA(i-13:0/0:0); catalyst: Glycerol-3-phosphate acyltransferase (GPAM)
3. LysoPA(i-13:0/0:0) + Anteisotridecanoyl-CoA => PA(i-13:0/a-13:0) + Coenzyme A; catalyst: 1-Acyl-sn-glycerol-3-phosphate acyltransferase epsilon (AGPAT5)
4. Cytidine triphosphate + PA(i-13:0/a-13:0) => Pyrophosphate + CDP-DG(i-13:0/a-13:0); catalyst: Phosphatidate cytidylyltransferase 2 (CDS2)
5. CDP-DG(i-13:0/a-13:0) + Glycerol 3-phosphate => PGP(i-13:0/a-13:0) + Cytidine monophosphate; catalyst: CDP-diacylglycerol--glycerol-3-phosphate 3-phosphatidyltransferase, mitochondrial (PGS1)

## Proteins
Glycerol-3-phosphate dehydrogenase [NAD(+)], cytoplasmic (GPD1, P21695); 1-Acyl-sn-glycerol-3-phosphate acyltransferase epsilon (AGPAT5, Q9NUQ2); Phosphatidate cytidylyltransferase 2 (CDS2, O95674); CDP-diacylglycerol--glycerol-3-phosphate 3-phosphatidyltransferase, mitochondrial (PGS1, Q32NB8); Phosphatidylglycerophosphatase and protein-tyrosine phosphatase 1 (PTPMT1, Q8WUK0); Cardiolipin synthase (CRLS1, Q9UJA2); Glycerol-3-phosphate acyltransferase

## Genes in the diagram
GPAM

## Metabolites
Anteisotridecanoyl-CoA; CDP-DG(i-13:0/a-13:0); CDP-DG(i-21:0/i-12:0); Coenzyme A; Cytidine monophosphate; Cytidine triphosphate; Dihydroxyacetone phosphate; Glycerol 3-phosphate; Hydrogen Ion; Isotridecanoyl-CoA; LysoPA(i-13:0/0:0); NAD; NADH; PA(i-13:0/a-13:0); PG(16:0/16:0); PGP(i-13:0/a-13:0); Phosphate; Pyrophosphate; Water

## References
PMID 16678169, PMID 21173190, PMID 22409430, PMID 18238778, PMID 16460752, PMID 24549054, PMID 7772607, PMID 14702039, PMID 17974005